One subsystem of Brevundimonas-naejangsanensis (paromita98/RECONSTRUCTION-OF-GENOME-SCALE-METABOLIC-MODEL), a genome-scale metabolic model of Brevundimonas naejangsanensis: 19 reactions and 9 genes.

reaction | equation | compartment | EC | gene rule | PMID
ATP:L-homoserine O-phosphotransferase | ATP + L-Homoserine -> H+ + ADP + O-Phospho-L-homoserine | cytosol | 2.7.1.39 | NZ_CP032707_1_453837_452899 | -
O-phosphorylhomoserine:selenocysteine Se-(3-amino-3-carboxypropyl)transferase | O-Phospho-L-homoserine + Selenocysteine -> Phosphate + Selenocystathionine | cytosol | 2.5.1.48 | NZ_CP032707_1_2207082_2208209 or NZ_CP032707_1_457314_458420 | -
Selenocystathionine L-homocysteine-lyase (deaminating) | H2O + Selenocystathionine -> Pyruvate + NH3 + Selenohomocysteine | cytosol | 4.4.1.13, 4.4.1.6, 4.4.1.8 | NZ_CP032707_1_2831285_2832376 | -
L-Cystine L-Cysteine-lyase (deaminating) | H2O + L-Cystine <-> Pyruvate + NH3 + Thiocysteine | cytosol | 4.4.1.1, 4.2.1.15 | NZ_CP032707_1_117154_118422 or NZ_CP032707_1_2207085_2208209 or NZ_CP032707_1_2831237_2832364 or NZ_CP032707_1_457311_458441 or NZ_CP032707_1_954593_955837 | -
5-methyltetrahydropteroyltri-L-glutamate:L-selenohomocysteine Se-methyltransferase | 5-Methyltetrahydropteroyltri-L-glutamate + Selenohomocysteine <-> Tetrahydropteroyltri-L-glutamate + Selenomethionine | cytosol | 2.1.1.14 | - | -
O-Acetylhomoserine succinate-lyase (adding cysteine) | Selenocysteine + O-Acetylhomoserine <-> H+ + Acetate + Selenocystathionine | cytosol | 2.5.1.48 | NZ_CP032707_1_2207082_2208209 or NZ_CP032707_1_457314_458420 | -
O-Acetyl-L-homoserine succinate-lyase (adding cysteine) | O-Acetyl-L-homoserine + L-Cysteine <-> H+ + Acetate + Cystathionine | cytosol | 2.5.1.48 | NZ_CP032707_1_2207082_2208209 or NZ_CP032707_1_457314_458420 | -
Cystathionine L-homocysteine-lyase (deaminating) | H2O + Cystathionine -> Pyruvate + NH3 + Homocysteine | cytosol | 4.4.1.13, 4.4.1.6, 4.4.1.8 | NZ_CP032707_1_2831285_2832376 | -
5-Methyltetrahydropteroyltri-L-glutamate:L-homocysteine S-methyltransferase | Homocysteine + 5-Methyltetrahydropteroyltri-L-glutamate -> L-Methionine + Tetrahydropteroyltri-L-glutamate | cytosol | 2.1.1.14 | - | -
O4-succinyl-L-homoserine:hydrogen sulfide S-(3-amino-3-carboxypropyl)transferase | H2S + O-Succinyl-L-homoserine <-> Succinate + Homocysteine | cytosol | 2.5.1.48 | NZ_CP032707_1_2207082_2208209 or NZ_CP032707_1_457314_458420 | -
O-Succinyl-L-homoserine succinate-lyase (adding cysteine) | H+ + Succinate + Cystathionine <-> L-Cysteine + O-Succinyl-L-homoserine | cytosol | 2.5.1.48 | NZ_CP032707_1_2207082_2208209 or NZ_CP032707_1_457314_458420 | -
L-Cysteine hydrogen-sulfide-lyase (deaminating; pyruvate-forming) | H2O + L-Cysteine -> H+ + Pyruvate + NH3 + H2S | cytosol | 4.4.1.1, 4.2.1.15 | NZ_CP032707_1_117154_118422 or NZ_CP032707_1_2207085_2208209 or NZ_CP032707_1_2831237_2832364 or NZ_CP032707_1_457311_458441 or NZ_CP032707_1_954593_955837 | -
O-Succinyl-L-homoserine succinate-lyase (adding cysteine) | L-Cysteine + O-Succinyl-L-homoserine <-> H+ + Succinate + (2R)-2-azaniumyl-4-{[(2R)-2-azaniumyl-2-carboxylatoethyl]sulfanyl}butanoate | cytosol | 2.5.1.48 | NZ_CP032707_1_2207082_2208209 or NZ_CP032707_1_457314_458420 | -
O4-succinyl-L-homoserine:L-selenocysteine Se-(3-amino-3-carboxypropyl)transferase | Selenocysteine + O-Succinylhomoserine <-> H+ + Succinate + Selenocystathionine | cytosol | 2.5.1.48 | NZ_CP032707_1_2207082_2208209 or NZ_CP032707_1_457314_458420 | -
O-phosphorylhomoserine:selenocysteine Se-(3-amino-3-carboxypropyl)transferase | Selenocysteine + O-Phosphorylhomoserine <-> Phosphate + H+ + Selenocystathionine | cytosol | 2.5.1.48 | NZ_CP032707_1_2207082_2208209 or NZ_CP032707_1_457314_458420 | -
L-cystathionine L-homocysteine-lyase (deaminating; pyruvate-forming) | H2O + (2R)-2-azaniumyl-4-{[(2R)-2-azaniumyl-2-carboxylatoethyl]sulfanyl}butanoate -> Pyruvate + NH3 + Homocysteine | cytosol | 4.4.1.13, 4.4.1.6, 4.4.1.8 | NZ_CP032707_1_2831285_2832376 | -
O-succinylhomoserine lyase (methanethiol) | MTTL + O-Succinyl-L-homoserine -> H+ + L-Methionine + Succinate | cytosol | 2.5.1.48 | NZ_CP032707_1_2207082_2208209 or NZ_CP032707_1_457314_458420 | -
S-Alkyl-L-cysteine alkylthiol-lyase (deaminating) | H2O + H+ + S-Alkyl-L-cysteine -> Pyruvate + NH3 + Alkyl thiol | cytosol | 4.4.1.13, 4.4.1.6, 4.4.1.8 | NZ_CP032707_1_2831285_2832376 | -
RS-CH2-CH(NH3+)COO- thiol-lyase (deaminating) | H2O + H+ + S-Aryl-L-cysteine -> Pyruvate + NH3 + RSH | cytosol | 4.4.1.13, 4.4.1.6, 4.4.1.8 | NZ_CP032707_1_2831285_2832376 | -

Genes: NZ_CP032707_1_117154_118422, NZ_CP032707_1_2207085_2208209, NZ_CP032707_1_2831237_2832364, NZ_CP032707_1_457311_458441, NZ_CP032707_1_954593_955837, NZ_CP032707_1_2831285_2832376, NZ_CP032707_1_453837_452899, NZ_CP032707_1_2207082_2208209, NZ_CP032707_1_457314_458420

Subsystem: L-methionine biosynthesis II (plants)